Metabolic pathways - Yersinia enterocolitica (type O:5) YE53/03 (part 7 of 9)
KEGG pathway yee01100
Organism: Yersinia enterocolitica (type O:5) YE53/03 (Prokaryotes > Bacteria > Enterobacteria > Yersinia)
Genes are placed on KEGG's reference pathway by orthology. The organism may not use every step.

[Further reactions]
- Pyruvate <=> Mercaptopyruvate. Mercaptopyruvate + Thioredoxin <=> Hydrogen sulfide + Pyruvate + Thioredoxin disulfide (R03105, EC 2.8.1.2). Catalysed by thiosulfate/3-mercaptopyruvate sulfurtransferase: YE5303_32961.
- L-Cysteine <=> D-Cysteine (R00903, EC 5.1.1.10). Catalysed by amino-acid racemase: YE5303_10831.
- D-Cysteine <=> Pyruvate. D-Cysteine + H2O <=> Hydrogen sulfide + Ammonia + Pyruvate (R01874, EC 4.4.1.15). Catalysed by D-cysteine desulfhydrase: YedO (YE5303_23061).
- Pyruvate <=> Acetate. Pyruvate + Ubiquinone + H2O <=> Acetate + Ubiquinol + CO2 (R03145, EC 1.2.5.1). Catalysed by pyruvate dehydrogenase (quinone): poxB (YE5303_13481).
- 3-Sulfinylpyruvate <=> 3-Sulfino-L-alanine. 3-Sulfino-L-alanine + 2-Oxoglutarate <=> 3-Sulfinylpyruvate + L-Glutamate (R02619, EC 2.6.1.1). Catalysed by aspartate aminotransferase: aspC.
- L-Cysteine + [Enzyme]-cysteine <=> [Enzyme]-S-sulfanylcysteine. [Enzyme]-cysteine + L-Cysteine <=> [Enzyme]-S-sulfanylcysteine + L-Alanine (R07460, EC 2.8.1.7). Catalysed by cysteine desulfurase: iscS (YE5303_08091).
- 3-Sulfino-L-alanine <=> Hypotaurine. 3-Sulfino-L-alanine <=> Hypotaurine + CO2 (R02466, EC 4.1.1.15). Catalysed by glutamate decarboxylase: gadA.
- Taurine <=> L-Cysteate. L-Cysteate <=> Taurine + CO2 (R01682, EC 4.1.1.15). Catalysed by glutamate decarboxylase: gadA.
- Pyruvate <=> (R)-Lactate. (R)-Lactate + Quinone <=> Pyruvate + Hydroquinone (R11591, EC 1.1.5.12). Catalysed by D-lactate dehydrogenase (quinone): dld.
- Mercaptopyruvate <=> L-Cysteine. L-Cysteine + 2-Oxoglutarate <=> Mercaptopyruvate + Glutamate (R00896, EC 2.6.1.1). Catalysed by aspartate aminotransferase: aspC.
- Methylglyoxal <=> Hydroxyacetone. Methylglyoxal + NADPH + H+ <=> Hydroxyacetone + NADP+ (R02528, EC 1.1.1.-). Catalysed by NADP-dependent alcohol dehydrogenase: YE5303_03101.
- Phosphoenolpyruvate <=> Pyruvate. Nucleoside triphosphate + Pyruvate <=> NDP + Phosphoenolpyruvate (R02320, EC 2.7.1.40). Catalysed by pyruvate kinase: pykA, pykF.
- Oxaloacetate <=> L-Aspartate. L-Aspartate + H2O + Oxygen <=> Oxaloacetate + Ammonia + Hydrogen peroxide (R00357, EC 1.4.3.16). Catalysed by L-aspartate oxidase: nadB.
- L-Threonine <=> L-Threonine O-3-phosphate. L-Threonine + ATP <=> L-Threonine O-3-phosphate + ADP (R06531, EC 2.7.1.177). Catalysed by L-threonine kinase: pduX (YE5303_31831), pduX (YE5303_38731).
- L-Threonine O-3-phosphate <=> D-1-Aminopropan-2-ol O-phosphate. L-Threonine O-3-phosphate <=> D-1-Aminopropan-2-ol O-phosphate + CO2 (R06530, EC 4.1.1.81). Catalysed by threonine-phosphate decarboxylase: cobD (YE5303_31821).
- 2-Oxoglutarate <=> Succinyl-CoA. 2-Oxoglutarate + CoA + NAD+ <=> Succinyl-CoA + CO2 + NADH + H+ (R08549, EC 1.2.1.105). Catalysed by 2-oxoglutarate dehydrogenase E1 component: sucA; dihydrolipoyl dehydrogenase: lpdA, YE5303_42201; 2-oxoglutarate dehydrogenase E2 component (dihydrolipoamide succinyltransferase): sucB.
- D-Glutamate <=> D-Glutamine. D-Glutamine + H2O <=> D-Glutamate + Ammonia (R01579, EC 3.5.1.2). Catalysed by glutaminase: YE5303_02711, YE5303_04291, YE5303_21601.
- L-Glutamine <=> D-Glutamine (R00579, EC 5.1.1.10). Catalysed by amino-acid racemase: YE5303_10831.
- Long-chain acyl-[acyl-carrier protein] <=> 5'-Methylthioadenosine. Acyl-[acyl-carrier protein] + S-Adenosyl-L-methionine <=> Acyl-carrier protein + 5'-Methylthioadenosine + N-Acyl-L-homoserine lactone (R08940, EC 2.3.1.184). Catalysed by acyl homoserine lactone synthase: yenI (YE5303_14421).
- 2-Methylprop-2-enoyl-CoA <=> (S)-3-Hydroxyisobutyryl-CoA. 2-Methylprop-2-enoyl-CoA + H2O <=> (S)-3-Hydroxyisobutyryl-CoA (R04224, EC 4.2.1.17). Catalysed by 3-hydroxyacyl-CoA dehydrogenase / enoyl-CoA hydratase / 3-hydroxybutyryl-CoA epimerase: faoA; 3-hydroxyacyl-CoA dehydrogenase / enoyl-CoA hydratase / 3-hydroxybutyryl-CoA epimerase / enoyl-CoA isomerase: fadB.
- (S)-Methylmalonate semialdehyde <=> Propanoyl-CoA. (S)-Methylmalonate semialdehyde + CoA + NAD+ <=> Propanoyl-CoA + CO2 + NADH + H+ (R00935, EC 1.2.1.27). Catalysed by malonate-semialdehyde dehydrogenase (acetylating) / methylmalonate-semialdehyde dehydrogenase: YE5303_38631.
- (9Z,12Z,15Z)-Octadecatrienoic acid <=> Phosphatidylcholine. Phosphatidylcholine + H2O <=> 1-Acyl-sn-glycero-3-phosphocholine + (9Z,12Z,15Z)-Octadecatrienoic acid (R07859, EC 3.1.1.4). Catalysed by phospholipase A1/A2: pldA (YE5303_41441).
- (9Z,12Z,15Z)-Octadecatrienoic acid <=> Phosphatidylcholine. Phosphatidylcholine + H2O <=> 2-Acyl-sn-glycero-3-phosphocholine + (9Z,12Z,15Z)-Octadecatrienoic acid (R07860, EC 3.1.1.32). Catalysed by phospholipase A1/A2: pldA.
- D-Phenylalanine <=> Phenylpyruvate. D-Phenylalanine + H2O + Quinone <=> Phenylpyruvate + Ammonia + Hydroquinone (R01374, EC 1.4.5.1). Catalysed by D-amino-acid dehydrogenase: dadA (YE5303_16941).
- L-Phenylalanine <=> N-Acetyl-L-phenylalanine. Acetyl-CoA + L-Phenylalanine <=> CoA + N-Acetyl-L-phenylalanine (R00693, EC 2.3.1.53). Catalysed by L-phenylalanine/L-methionine N-acetyltransferase: YE5303_38551.
- Itaconate <=> Itaconyl-CoA. ATP + Itaconate + CoA <=> ADP + Orthophosphate + Itaconyl-CoA (R02404, EC 6.2.1.5). Catalysed by succinyl-CoA synthetase alpha subunit: sucD; succinyl-CoA synthetase beta subunit: b0728.
- Glycerone phosphate <=> Methylglyoxal. Glycerone phosphate <=> Methylglyoxal + Orthophosphate (R01016, EC 4.2.3.3). Catalysed by methylglyoxal synthase: mgsA (YE5303_14231).
- 2-Deoxy-5-keto-D-gluconic acid 6-phosphate <=> 2-Deoxy-5-keto-D-gluconic acid. 2-Deoxy-5-keto-D-gluconic acid + ATP <=> 2-Deoxy-5-keto-D-gluconic acid 6-phosphate + ADP (R05661, EC 2.7.1.92). Catalysed by 5-dehydro-2-deoxygluconokinase: YE5303_38601.
- D-Ribulose 5-phosphate <=> D-Ribulose. ATP + D-Ribulose <=> ADP + D-Ribulose 5-phosphate (R01526, EC 2.7.1.16). Catalysed by L-ribulokinase: araB (YE5303_18511).
- GTP <=> GMP. GTP + H2O <=> GMP + Diphosphate (R00426, EC 3.6.1.9). Catalysed by nucleoside triphosphate diphosphatase: YE5303_25951.
- GTP <=> Guanosine 3'-diphosphate 5'-triphosphate. ATP + GTP <=> AMP + Guanosine 3'-diphosphate 5'-triphosphate (R00429, EC 2.7.6.5). Catalysed by GTP pyrophosphokinase: relA (YE5303_25961); GTP diphosphokinase / guanosine-3',5'-bis(diphosphate) 3'-diphosphatase: spoT (YE5303_43101).
- Guanosine 3'-diphosphate 5'-triphosphate <=> Guanosine 3',5'-bis(diphosphate). Guanosine 3'-diphosphate 5'-triphosphate + H2O <=> Guanosine 3',5'-bis(diphosphate) + Orthophosphate (R03409, EC 3.6.1.11, 3.6.1.40). Catalysed by exopolyphosphatase / guanosine-5'-triphosphate,3'-diphosphate pyrophosphatase: ppx (YE5303_08661), gppA (YE5303_41091).
- Guanosine 3',5'-bis(diphosphate) <=> GDP. Guanosine 3',5'-bis(diphosphate) + H2O <=> GDP + Diphosphate (R00336, EC 3.1.7.2). Catalysed by GTP diphosphokinase / guanosine-3',5'-bis(diphosphate) 3'-diphosphatase: spoT.
- GDP <=> GTP. GTP + Pyruvate <=> GDP + Phosphoenolpyruvate (R00430, EC 2.7.1.40). Catalysed by pyruvate kinase: pykA, pykF.
- GTP <=> 3',5'-Cyclic GMP. GTP <=> 3',5'-Cyclic GMP + Diphosphate (R00434, EC 4.6.1.1). Catalysed by adenylate cyclase, class 1: cya (YE5303_41301); adenylate cyclase, class 2: cyaB (YE5303_33111).
- 3',5'-Cyclic GMP <=> GMP. 3',5'-Cyclic GMP + H2O <=> GMP (R01234, EC 3.1.4.17). Catalysed by 3',5'-cyclic-nucleotide phosphodiesterase: YE5303_33831.
- GMP <=> Guanosine. ATP + Guanosine <=> ADP + GMP (R01228, EC 2.7.1.73). Catalysed by inosine kinase: gsk (YE5303_35411).
- Guanine <=> GMP. GMP + Diphosphate <=> Guanine + 5-Phospho-alpha-D-ribose 1-diphosphate (R01229, EC 2.4.2.22, 2.4.2.8). Catalysed by hypoxanthine phosphoribosyltransferase: b0125 (YE5303_26251); xanthine phosphoribosyltransferase: gpp (YE5303_36631).
- Xanthine <=> Xanthosine 5'-phosphate. Xanthosine 5'-phosphate + Diphosphate <=> Xanthine + 5-Phospho-alpha-D-ribose 1-diphosphate (R02142, EC 2.4.2.22, 2.4.2.8). Catalysed by hypoxanthine phosphoribosyltransferase: b0125; xanthine phosphoribosyltransferase: gpp.
- Xanthosine 5'-phosphate <=> Xanthosine. Xanthosine 5'-phosphate + H2O <=> Xanthosine + Orthophosphate (R02719, EC 3.1.3.5). Catalysed by 5'-nucleotidase: nagD; 5'/3'-nucleotidase: surE; 5'-nucleotidase / UDP-sugar diphosphatase: ushA.
- Xanthosine <=> Xanthine. Xanthosine + Orthophosphate <=> Xanthine + alpha-D-Ribose 1-phosphate (R02297, EC 2.4.2.1). Catalysed by purine-nucleoside phosphorylase: xapA; purine-nucleoside phosphorylase: b4384; purine/pyrimidine-nucleoside phosphorylase: YE5303_36451.
- dGTP <=> dGMP. dGTP + H2O <=> dGMP + Diphosphate (R01855, EC 3.6.1.-). Catalysed by XTP/dITP diphosphohydrolase: YE5303_04321.
- dGTP <=> Deoxyguanosine. dGTP + H2O <=> Deoxyguanosine + Triphosphate (R01856, EC 3.1.5.1). Catalysed by dGTPase: dgt (YE5303_26001).
- Deoxyguanosine <=> dGMP. dGMP + H2O <=> Deoxyguanosine + Orthophosphate (R01968, EC 3.1.3.5, 3.1.3.89). Catalysed by 5'-nucleotidase: nagD; 5'/3'-nucleotidase: surE; 5'-nucleotidase: YE5303_00311, YE5303_12211; 5'-deoxynucleotidase: YE5303_11301; 5'-nucleotidase / UDP-sugar diphosphatase: ushA.
- Deoxyguanosine <=> Guanine. Deoxyguanosine + Orthophosphate <=> Guanine + 2-Deoxy-D-ribose 1-phosphate (R01969, EC 2.4.2.1). Catalysed by purine-nucleoside phosphorylase: xapA; purine-nucleoside phosphorylase: b4384.
- GTP <=> dGTP. GTP + Formate <=> dGTP + CO2 + H2O (R11633, EC 1.1.98.6). Catalysed by ribonucleoside-triphosphate reductase (formate): nrdD (YE5303_28581).
- Dihydrofolate <=> Folate. Dihydrofolate + NAD+ <=> Folate + NADH + H+ (R02235, EC 1.5.1.3). Catalysed by dihydrofolate reductase: folA.
- Folate <=> Tetrahydrofolate. Tetrahydrofolate + 2 NAD+ <=> Folate + 2 NADH + 2 H+ (R00937, EC 1.5.1.3). Catalysed by dihydrofolate reductase: folA.
- Tetrahydrofolate <=> 10-Formyltetrahydrofolate. 10-Formyltetrahydrofolate + H2O <=> Formate + Tetrahydrofolate (R00944, EC 3.5.1.10). Catalysed by formyltetrahydrofolate deformylase: purU (YE5303_17601).
- Folinic acid <=> 5,10-Methenyltetrahydrofolate. ATP + Folinic acid + H+ <=> ADP + Orthophosphate + 5,10-Methenyltetrahydrofolate (R02301, EC 6.3.3.2). Catalysed by 5-formyltetrahydrofolate cyclo-ligase: YE5303_04641.
- Tetrahydrofolate <=> 10-Formyltetrahydrofolate. L-Methionyl-tRNA + 10-Formyltetrahydrofolate <=> Tetrahydrofolate + N-Formylmethionyl-tRNA (R03940, EC 2.1.2.9). Catalysed by methionyl-tRNA formyltransferase: fmt (YE5303_37241).
- Tetrahydrofolate <=> 5,10-Methenyltetrahydrofolate. 5'-Phosphoribosylglycinamide + 5,10-Methenyltetrahydrofolate + H2O <=> 5'-Phosphoribosyl-N-formylglycinamide + Tetrahydrofolate (R04326, EC 2.1.2.2). Catalysed by phosphoribosylglycinamide formyltransferase 1: purN.
- Folate <=> Tetrahydrofolate. Tetrahydrofolate + 2 NADP+ <=> Folate + 2 NADPH + 2 H+ (R00940, EC 1.5.1.3). Catalysed by dihydrofolate reductase: folA.
- Dihydrofolate <=> Folate. Dihydrofolate + NADP+ <=> Folate + NADPH + H+ (R02236, EC 1.5.1.3). Catalysed by dihydrofolate reductase: folA.
- L-Methionine <=> Methanethiol. O-Acetyl-L-homoserine + Methanethiol <=> L-Methionine + Acetate (R00651, EC 2.5.1.49). Catalysed by O-acetylhomoserine (thiol)-lyase: metY (YE5303_15271).
- Thiosulfate <=> Sulfite. Thiosulfate + Cyanide ion <=> Sulfite + Thiocyanate (R01931, EC 2.8.1.1). Catalysed by thiosulfate/3-mercaptopyruvate sulfurtransferase: YE5303_32961; thiosulfate sulfurtransferase: YE5303_38361.
- P1,P4-Bis(5'-adenosyl)tetraphosphate <=> ADP. P1,P4-Bis(5'-adenosyl)tetraphosphate + H2O <=> 2 ADP (R00125, EC 3.6.1.41). Catalysed by bis(5'-nucleosyl)-tetraphosphatase (symmetrical): apaH (YE5303_27101).
- AMP <=> Adenine. AMP + H2O <=> Adenine + D-Ribose 5-phosphate (R00182, EC 3.2.2.4). Catalysed by AMP nucleosidase: amn (YE5303_19001); pyrimidine/purine-5'-nucleotide nucleosidase: YE5303_05991.
- Adenosine <=> Adenine. Adenosine + Orthophosphate <=> Adenine + alpha-D-Ribose 1-phosphate (R01561, EC 2.4.2.1). Catalysed by purine-nucleoside phosphorylase: xapA; purine-nucleoside phosphorylase: b4384; purine-nucleoside/S-methyl-5'-thioadenosine phosphorylase / adenosine deaminase: YE5303_24541; purine/pyrimidine-nucleoside phosphorylase: YE5303_36451.
- AMP <=> Adenine. AMP + Diphosphate <=> Adenine + 5-Phospho-alpha-D-ribose 1-diphosphate (R00190, EC 2.4.2.7). Catalysed by adenine phosphoribosyltransferase: apt (YE5303_35571).
- ATP <=> AMP. ATP + H2O <=> AMP + Diphosphate (R00087, EC 3.6.1.9). Catalysed by nucleoside triphosphate diphosphatase: YE5303_25951.
- ATP <=> 3',5'-Cyclic AMP. ATP <=> 3',5'-Cyclic AMP + Diphosphate (R00089, EC 4.6.1.1). Catalysed by adenylate cyclase, class 1: cya; adenylate cyclase, class 2: cyaB.
- 3',5'-Cyclic AMP <=> AMP. 3',5'-Cyclic AMP + H2O <=> AMP (R00191, EC 3.1.4.17, 3.1.4.53). Catalysed by 3',5'-cyclic-nucleotide phosphodiesterase: YE5303_33831; 3',5'-cyclic-AMP phosphodiesterase: icc (YE5303_02991).
- dATP <=> dADP. dATP + Pyruvate <=> dADP + Phosphoenolpyruvate (R01138, EC 2.7.1.40). Catalysed by pyruvate kinase: pykA, pykF.
- dADP <=> dAMP. ATP + dAMP <=> ADP + dADP (R01547, EC 2.7.4.3). Catalysed by adenylate kinase: dnaW.
- dAMP <=> Deoxyadenosine. dAMP + H2O <=> Deoxyadenosine + Orthophosphate (R02088, EC 3.1.3.5, 3.1.3.89). Catalysed by 5'-nucleotidase: nagD; 5'/3'-nucleotidase: surE; 5'-nucleotidase: YE5303_00311, YE5303_12211; 5'-deoxynucleotidase: YE5303_11301; 5'-nucleotidase / UDP-sugar diphosphatase: ushA.
- Deoxyadenosine <=> Deoxyinosine. Deoxyadenosine + H2O <=> Deoxyinosine + Ammonia (R02556, EC 3.5.4.4). Catalysed by adenosine deaminase: add.
- Deoxyadenosine <=> Adenine. Deoxyadenosine + Orthophosphate <=> Adenine + 2-Deoxy-D-ribose 1-phosphate (R02557, EC 2.4.2.1). Catalysed by purine-nucleoside phosphorylase: xapA; purine-nucleoside phosphorylase: b4384.
- ATP <=> dATP. ATP + Formate <=> dATP + CO2 + H2O (R11634, EC 1.1.98.6). Catalysed by ribonucleoside-triphosphate reductase (formate): nrdD.
- Dimethyl sulfide <=> Dimethyl sulfoxide. Dimethyl sulfide + Menaquinone + H2O <=> Dimethyl sulfoxide + Menaquinol (R09501, EC 1.8.5.3). Catalysed by anaerobic dimethyl sulfoxide reductase subunit B: dmsB (YE5303_24931); anaerobic dimethyl sulfoxide reductase subunit C: dmsC (YE5303_24921).
- L-Methionine <=> Methanethiol. L-Methionine + H2O <=> Methanethiol + Ammonia + 2-Oxobutanoate (R00654, EC 4.4.1.11). Catalysed by methionine-gamma-lyase: YE5303_25901.
- L-Methionine <=> L-Methionine S-oxide. L-Methionine + Thioredoxin disulfide + H2O <=> L-Methionine S-oxide + Thioredoxin (R02025, EC 1.8.4.14). Catalysed by L-methionine (R)-S-oxide reductase: YE5303_20851.
- Cob(I)yrinate a,c diamide <=> Adenosyl cobyrinate a,c diamide. Cob(I)yrinate a,c diamide + ATP <=> Adenosyl cobyrinate a,c diamide + Triphosphate (R05220, EC 2.5.1.17). Catalysed by cob(I)alamin adenosyltransferase: btuR.
- 1-(5'-Phosphoribosyl)-5-amino-4-imidazolecarboxamide <=> 5-Amino-4-imidazolecarboxyamide. 1-(5'-Phosphoribosyl)-5-amino-4-imidazolecarboxamide + Diphosphate <=> 5-Amino-4-imidazolecarboxyamide + 5-Phospho-alpha-D-ribose 1-diphosphate (R04378, EC 2.4.2.7). Catalysed by adenine phosphoribosyltransferase: apt.
- IMP <=> Inosine. ATP + Inosine <=> ADP + IMP (R01131, EC 2.7.1.73). Catalysed by inosine kinase: gsk.
- Hypoxanthine <=> Deoxyinosine. Deoxyinosine + Orthophosphate <=> Hypoxanthine + 2-Deoxy-D-ribose 1-phosphate (R02748, EC 2.4.2.1). Catalysed by purine-nucleoside phosphorylase: xapA; purine-nucleoside phosphorylase: b4384.
- IMP <=> Hypoxanthine. IMP + Diphosphate <=> Hypoxanthine + 5-Phospho-alpha-D-ribose 1-diphosphate (R01132, EC 2.4.2.8). Catalysed by hypoxanthine phosphoribosyltransferase: b0125.
- IMP <=> GMP. IMP + Ammonia + NADP+ <=> GMP + NADPH + H+ (R01134, EC 1.7.1.7). Catalysed by GMP reductase: guaC (YE5303_26541).
- Dimethylallyl diphosphate <=> tRNA containing 6-isopentenyladenosine. Dimethylallyl diphosphate + tRNA adenine <=> Diphosphate + tRNA containing 6-isopentenyladenosine (R01122, EC 2.5.1.75). Catalysed by tRNA dimethylallyltransferase: b4171 (YE5303_29581).
- 3-Methyl-2-oxobutanoic acid <=> L-Valine. L-Valine + Pyruvate <=> 3-Methyl-2-oxobutanoic acid + L-Alanine (R01215, EC 2.6.1.66). Catalysed by valine--pyruvate aminotransferase: avtA (YE5303_40151); alanine-synthesizing transaminase: aat.
- 2-Oxobutanoate <=> Propanoyl-CoA. 2-Oxobutanoate + CoA <=> Propanoyl-CoA + Formate (R06987, EC 2.3.1.54). Catalysed by formate C-acetyltransferase: pflB.
- alpha-D-Glucose <=> D-Fructose (R00878, EC 5.3.1.5). Catalysed by xylose isomerase: xylA (YE5303_39781).
- D-Fructose <=> D-Fructose 6-phosphate. ATP + D-Fructose <=> ADP + D-Fructose 6-phosphate (R00760, EC 2.7.1.4). Catalysed by fructokinase: scrK (YE5303_27741), YE5303_36431, YE5303_39611.
- D-Fructose 1-phosphate <=> Glycerone phosphate. D-Fructose 1-phosphate <=> Glycerone phosphate + D-Glyceraldehyde (R02568, EC 4.1.2.13). Catalysed by fructose-bisphosphate aldolase, class II: fbaA.
- D-Fructose 1-phosphate <=> D-Fructose 1,6-bisphosphate. ATP + D-Fructose 1-phosphate <=> ADP + D-Fructose 1,6-bisphosphate (R13203, EC 2.7.1.56). Catalysed by 1-phosphofructokinase: fruK (YE5303_12971).
- D-Mannose <=> D-Mannose 6-phosphate. Protein N(pi)-phospho-L-histidine + D-Mannose <=> Protein histidine + D-Mannose 6-phosphate (R02630, EC 2.7.1.191). Catalysed by mannose PTS system EIIAB component: gptB (YE5303_15781); mannose PTS system EIIC component: manY (YE5303_15771); mannose PTS system EIID component: gptB (YE5303_15761).
- D-Fructose <=> D-Fructose 1-phosphate. Protein N(pi)-phospho-L-histidine + D-Fructose <=> Protein histidine + D-Fructose 1-phosphate (R03232, EC 2.7.1.202). Catalysed by fructose PTS system EIIBC or EIIC component: fruA (YE5303_12981).
- alpha-D-Glucose <=> beta-D-Glucose (R01602, EC 5.1.3.3). Catalysed by aldose 1-epimerase: galM.
- beta-D-Glucose <=> beta-D-Glucose 6-phosphate. ATP + beta-D-Glucose <=> ADP + beta-D-Glucose 6-phosphate (R01600, EC 2.7.1.2). Catalysed by glucokinase: glk.
- alpha-D-Glucose 6-phosphate <=> alpha-D-Glucose. Protein N(pi)-phospho-L-histidine + D-Glucose <=> Protein histidine + alpha-D-Glucose 6-phosphate (R02738, EC 2.7.1.199). Catalysed by sugar PTS system EIIA component: treD (YE5303_09621); glucose PTS system EIICB or EIICBA component: glcA (YE5303_14821); maltose/glucose PTS system EIICB component: malX (YE5303_18601).
- CTP <=> CMP. CTP + H2O <=> CMP + Diphosphate (R00515, EC 3.6.1.65, 3.6.1.9, 3.6.1.-). Catalysed by nucleoside triphosphate diphosphatase: YE5303_25951; nucleoside triphosphate pyrophosphatase: yhdE (YE5303_01261); (d)CTP diphosphatase: nudG (YE5303_17571).
- CMP <=> Cytosine. CMP + H2O <=> Cytosine + D-Ribose 5-phosphate (R00510, EC 3.2.2.10). Catalysed by pyrimidine/purine-5'-nucleotide nucleosidase: YE5303_05991.
- CMP <=> Cytidine. CMP + H2O <=> Cytidine + Orthophosphate (R00511, EC 3.1.3.5, 3.1.3.-). Catalysed by 5'-nucleotidase: nagD; 5'/3'-nucleotidase: surE; pyrimidine 5'-nucleotidase: YE5303_19091; 5'-nucleotidase / UDP-sugar diphosphatase: ushA.
- Cytidine <=> Uridine. Cytidine + H2O <=> Uridine + Ammonia (R01878, EC 3.5.4.5). Catalysed by cytidine deaminase: cdd (YE5303_32211).
- Uracil <=> Cytosine. Cytosine + H2O <=> Uracil + Ammonia (R00974, EC 3.5.4.1). Catalysed by cytosine/creatinine deaminase: codA (YE5303_37971).
- Cytidine <=> Cytosine. Cytidine + Orthophosphate <=> Cytosine + alpha-D-Ribose 1-phosphate (R02296, EC 2.4.2.2). Catalysed by purine/pyrimidine-nucleoside phosphorylase: YE5303_36451.
- CMP <=> Cytidine. ATP + Cytidine <=> ADP + CMP (R00513, EC 2.7.1.48). Catalysed by uridine kinase: b2066 (YE5303_32121).
- CMP <=> Cytidine. UTP + Cytidine <=> UDP + CMP (R00516). Catalysed by uridine kinase: b2066.
- CMP <=> Cytidine. GTP + Cytidine <=> GDP + CMP (R00517, EC 2.7.1.48). Catalysed by uridine kinase: b2066.
- CMP <=> Cytidine. dATP + Cytidine <=> dADP + CMP (R01548). Catalysed by uridine kinase: b2066.
- CMP <=> Cytidine. dGTP + Cytidine <=> dGDP + CMP (R02091). Catalysed by uridine kinase: b2066.
- CMP <=> Cytidine. dCTP + Cytidine <=> dCDP + CMP (R02371). Catalysed by uridine kinase: b2066.
- CMP <=> Cytidine. dUTP + Cytidine <=> dUDP + CMP (R02372). Catalysed by uridine kinase: b2066.
- CDP <=> CMP. ATP + CMP <=> ADP + CDP (R00512, EC 2.7.4.25). Catalysed by CMP/dCMP kinase: mssA (YE5303_13781).
- dCTP <=> dCMP. dCTP + H2O <=> dCMP + Diphosphate (R01668, EC 3.6.1.65). Catalysed by (d)CTP diphosphatase: nudG.
- dCTP <=> dUTP. dCTP + H2O <=> dUTP + Ammonia (R02325, EC 3.5.4.13). Catalysed by dCTP deaminase: b2065 (YE5303_32111).
- dUDP <=> dUMP. ATP + dUMP <=> ADP + dUDP (R02098, EC 2.7.4.9). Catalysed by dTMP kinase: tmk.
- dUTP <=> UTP. UTP + Formate <=> dUTP + CO2 + H2O (R11635, EC 1.1.98.6). Catalysed by ribonucleoside-triphosphate reductase (formate): nrdD.
- CTP <=> dCTP. CTP + Formate <=> dCTP + CO2 + H2O (R11636, EC 1.1.98.6). Catalysed by ribonucleoside-triphosphate reductase (formate): nrdD.
- L-Serine <=> D-Serine (R00589, EC 5.1.1.10). Catalysed by amino-acid racemase: YE5303_10831.
- D-Serine <=> Pyruvate. D-Serine <=> Pyruvate + Ammonia (R00221, EC 4.3.1.18). Catalysed by D-serine dehydratase: dsdA (YE5303_25381).
- L-Serine <=> Dehydroalanine. L-Serine <=> Dehydroalanine + H2O (R00590, EC 4.3.1.17). Catalysed by L-serine dehydratase: sdaB, sdaA.
- L-Serine <=> L-Cysteine. L-Serine + Hydrogen sulfide <=> L-Cysteine + H2O (R00891, EC 4.2.1.22). Catalysed by cystathionine beta-synthase: uptG.
- L-Serine <=> 5,10-Methylenetetrahydromethanopterin. L-Serine + 5,6,7,8-Tetrahydromethanopterin <=> 5,10-Methylenetetrahydromethanopterin + Glycine + H2O (R09099, EC 2.1.2.1). Catalysed by glycine hydroxymethyltransferase: glyA.
- Chitobiose <=> N-Acetyl-D-glucosamine. Chitobiose + H2O <=> 2 N-Acetyl-D-glucosamine (R00022, EC 3.2.1.52). Catalysed by beta-N-acetylhexosaminidase: YE5303_02751, ycfO (YE5303_14891); hexosaminidase: chb.
- Uroporphyrinogen I <=> Coproporphyrinogen I. Uroporphyrinogen I <=> Coproporphyrinogen I + 4 CO2 (R04972, EC 4.1.1.37). Catalysed by uroporphyrinogen decarboxylase: hemE.
- Heme <=> Heme O. Heme + H2O + trans,trans-Farnesyl diphosphate <=> Heme O + Diphosphate (R07411, EC 2.5.1.141). Catalysed by heme o synthase: cyoE (YE5303_36081).
- Hydroxyproline <=> L-1-Pyrroline-3-hydroxy-5-carboxylate. Hydroxyproline + NAD+ <=> L-1-Pyrroline-3-hydroxy-5-carboxylate + NADH + H+ (R03291, EC 1.5.1.2). Catalysed by pyrroline-5-carboxylate reductase: proC.
- Hydroxyproline <=> L-1-Pyrroline-3-hydroxy-5-carboxylate. Hydroxyproline + NADP+ <=> L-1-Pyrroline-3-hydroxy-5-carboxylate + NADPH + H+ (R03293, EC 1.5.1.2). Catalysed by pyrroline-5-carboxylate reductase: proC.
- alpha-D-Ribose 1-phosphate <=> D-Ribose 5-phosphate (R01057, EC 5.4.2.2, 5.4.2.7). Catalysed by phosphoglucomutase: pgm; phosphopentomutase: b4383 (YE5303_27571), YE5303_35681.
- UMP <=> UTP. UTP + H2O <=> UMP + Diphosphate (R00662, EC 3.6.1.9, 3.6.1.-). Catalysed by nucleoside triphosphate diphosphatase: YE5303_25951; nucleoside triphosphate pyrophosphatase: yhdE; UTP pyrophosphatase: YE5303_02611.
- UMP <=> Uridine. UMP + H2O <=> Uridine + Orthophosphate (R00963, EC 3.1.3.5, 3.1.3.-). Catalysed by 5'-nucleotidase: nagD; 5'/3'-nucleotidase: surE; pyrimidine 5'-nucleotidase: YE5303_19091; 5'-nucleotidase / UDP-sugar diphosphatase: ushA.
- UMP <=> Uracil. UMP + Diphosphate <=> Uracil + 5-Phospho-alpha-D-ribose 1-diphosphate (R00966, EC 2.4.2.9). Catalysed by uracil phosphoribosyltransferase: uraP (YE5303_08771).
- UMP <=> Uridine. UTP + Uridine <=> UDP + UMP (R00967). Catalysed by uridine kinase: b2066.
- UMP <=> Uridine. GTP + Uridine <=> GDP + UMP (R00968, EC 2.7.1.48). Catalysed by uridine kinase: b2066.
- UMP <=> Uridine. ITP + Uridine <=> IDP + UMP (R00970). Catalysed by uridine kinase: b2066.
- UMP <=> Uridine. dGTP + Uridine <=> dGDP + UMP (R01880). Catalysed by uridine kinase: b2066.
- UMP <=> Uridine. dTTP + Uridine <=> dTDP + UMP (R02097). Catalysed by uridine kinase: b2066.
- UMP <=> Uridine. dCTP + Uridine <=> dCDP + UMP (R02327). Catalysed by uridine kinase: b2066.
- UMP <=> Uridine. dUTP + Uridine <=> dUDP + UMP (R02332). Catalysed by uridine kinase: b2066.
- UMP <=> Uracil. UMP + H2O <=> Uracil + D-Ribose 5-phosphate (R12955, EC 3.2.2.10). Catalysed by pyrimidine/purine-5'-nucleotide nucleosidase: YE5303_05991.
- Riboflavin <=> FMN. FMN + H2O <=> Riboflavin + Orthophosphate (R00548, EC 3.1.3.102, 3.1.3.2). Catalysed by 4-phytase / acid phosphatase: YE5303_23821; FMN hydrolase / 5-amino-6-(5-phospho-D-ribitylamino)uracil phosphatase: YE5303_21741; FMN hydrolase / 5-amino-6-(5-phospho-D-ribitylamino)uracil phosphatase: YE5303_41361.
- Thiamin diphosphate <=> Thiamin monophosphate. Thiamin diphosphate + H2O <=> Thiamin monophosphate + Orthophosphate (R00615, EC 3.6.1.-). Catalysed by ribosome biogenesis GTPase / thiamine phosphate phosphatase: YE5303_29651.
- Thiamin diphosphate <=> Thiamin triphosphate. Thiamin diphosphate + ADP <=> Thiamin triphosphate + AMP (R11319, EC 2.7.4.3). Catalysed by adenylate kinase: dnaW.
- Inositol 1-phosphate <=> myo-Inositol. Inositol 1-phosphate + H2O <=> myo-Inositol + Orthophosphate (R01185, EC 3.1.3.25). Catalysed by myo-inositol-1(or 4)-monophosphatase: suhB, YE5303_19021.
- 2,4,6/3,5-Pentahydroxycyclohexanone <=> 3D-3,5/4-Trihydroxycyclohexane-1,2-dione. 2,4,6/3,5-Pentahydroxycyclohexanone <=> 3D-3,5/4-Trihydroxycyclohexane-1,2-dione + H2O (R02782, EC 4.2.1.44). Catalysed by inosose dehydratase: YE5303_38561.
- 3D-3,5/4-Trihydroxycyclohexane-1,2-dione <=> 5-Deoxy-D-glucuronate. 3D-3,5/4-Trihydroxycyclohexane-1,2-dione + H2O <=> 5-Deoxy-D-glucuronate (R08603, EC 3.7.1.22). Catalysed by 3D-(3,5/4)-trihydroxycyclohexane-1,2-dione acylhydrolase (decyclizing): YE5303_38591.
- 5-Deoxy-D-glucuronate <=> 2-Deoxy-5-keto-D-gluconic acid (R08503, EC 5.3.1.30). Catalysed by 5-deoxy-glucuronate isomerase: YE5303_38621.
- Menaquinone <=> Menaquinol. Menaquinone + H+ + NADH <=> Menaquinol + NAD+ (R02964, EC 1.6.5.2). Catalysed by NAD(P)H dehydrogenase (quinone): wrbA (YE5303_22971); NAD(P)H dehydrogenase (quinone): YE5303_15281.
- 2-Polyprenyl-6-methoxyphenol <=> 2-Polyprenyl-6-methoxy-1,4-benzoquinone. 2-Polyprenyl-6-methoxyphenol + Oxygen <=> 2-Polyprenyl-6-methoxy-1,4-benzoquinone + H2O (R08773, EC 1.14.13.-). Catalysed by 2-octaprenyl-6-methoxyphenol hydroxylase: ubiH.
- 2-Polyprenyl-6-methoxy-1,4-benzoquinone <=> 2-Polyprenyl-3-methyl-6-methoxy-1,4-benzoquinone. 2-Polyprenyl-6-methoxy-1,4-benzoquinone + S-Adenosyl-L-methionine <=> 2-Polyprenyl-3-methyl-6-methoxy-1,4-benzoquinone + S-Adenosyl-L-homocysteine (R08774). Catalysed by demethylmenaquinone methyltransferase / 2-methoxy-6-polyprenyl-1,4-benzoquinol methylase: ubiE.
- 2-Polyprenyl-3-methyl-6-methoxy-1,4-benzoquinone <=> 2-Polyprenyl-3-methyl-5-hydroxy-6-methoxy-1,4-benzoquinone. 2-Polyprenyl-3-methyl-6-methoxy-1,4-benzoquinone + Reduced acceptor + Oxygen <=> 2-Polyprenyl-3-methyl-5-hydroxy-6-methoxy-1,4-benzoquinone + Acceptor + H2O (R08775, EC 1.14.13.-). Catalysed by 3-demethoxyubiquinol 3-hydroxylase: ubiF.
- Links Ubiquinol and Ubiquinone. 2 Ubiquinol + Oxygen + 4 H+ <=> 2 Ubiquinone + 2 H2O + 4 H+ (R11325, EC 7.1.1.7). Catalysed by cytochrome bd ubiquinol oxidase subunit I: YE5303_21311, cydA (YE5303_33651); cytochrome bd ubiquinol oxidase subunit II: YE5303_21321, cydB (YE5303_33641).
- Links Ubiquinol and Ubiquinone. 2 Ubiquinol + Oxygen + 8 H+ <=> 2 Ubiquinone + 2 H2O + 8 H+ (R11335, EC 7.1.1.3). Catalysed by cytochrome o ubiquinol oxidase subunit II: cyoA (YE5303_36041); cytochrome o ubiquinol oxidase subunit I: cyoB (YE5303_36051).
- meso-2,6-Diaminoheptanedioate <=> UDP-N-acetylmuramoyl-L-alanyl-gamma-D-glutamyl-meso-2,6-diaminopimelate. ATP + UDP-N-acetylmuramoyl-L-alanyl-D-glutamate + meso-2,6-Diaminoheptanedioate <=> ADP + Orthophosphate + UDP-N-acetylmuramoyl-L-alanyl-gamma-D-glutamyl-meso-2,6-diaminopimelate (R02788, EC 6.3.2.13). Catalysed by UDP-N-acetylmuramoyl-L-alanyl-D-glutamate--2,6-diaminopimelate ligase: murE (YE5303_26731).
- UDP-N-acetylmuramoyl-L-alanyl-gamma-D-glutamyl-meso-2,6-diaminopimelate <=> UDP-N-acetylmuramoyl-L-alanyl-D-glutamyl-6-carboxy-L-lysyl-D-alanyl-D-alanine. ATP + UDP-N-acetylmuramoyl-L-alanyl-gamma-D-glutamyl-meso-2,6-diaminopimelate + D-Alanyl-D-alanine <=> ADP + Orthophosphate + UDP-N-acetylmuramoyl-L-alanyl-D-glutamyl-6-carboxy-L-lysyl-D-alanyl-D-alanine (R04617, EC 6.3.2.10). Catalysed by UDP-N-acetylmuramoyl-tripeptide--D-alanyl-D-alanine ligase: mra (YE5303_26721).
- UDP-N-acetylmuramoyl-L-alanyl-D-glutamyl-6-carboxy-L-lysyl-D-alanyl-D-alanine <=> Undecaprenyl-diphospho-N-acetylmuramoyl-L-alanyl-D-glutamyl-meso-2,6-diaminopimeloyl-D-alanyl-D-alanine. UDP-N-acetylmuramoyl-L-alanyl-D-glutamyl-6-carboxy-L-lysyl-D-alanyl-D-alanine + di-trans,poly-cis-Undecaprenyl phosphate <=> UMP + Undecaprenyl-diphospho-N-acetylmuramoyl-L-alanyl-D-glutamyl-meso-2,6-diaminopimeloyl-D-alanyl-D-alanine (R05630, EC 2.7.8.13). Catalysed by phospho-N-acetylmuramoyl-pentapeptide-transferase: mraY (YE5303_26711).
